De Novo Triacylglycerol Biosynthesis TG(14:0/16:0/18:1(11Z)) (SMP0088002, PW089021)

Organism: Rattus norvegicus
Category: Metabolic

Description:
A triglyceride (TG, triacylglycerol, TAG, or triacylglyceride) is an ester derived from glycerol and three fatty acids. Triglycerides are the main constituents of body fat in humans and other animals, as well as vegetable fat. They are also present in the blood to enable the bidirectional transference of adipose fat and blood glucose from the liver, and are a major component of human skin oils (Wikipedia). De novo biosynthesis of triglycerides is also known as the phosphatidic acid pathway, and it is mainly associated with the liver and adipose tissue. All membrane-localized enzymes are coloured dark green in the image. First, dihydroxyacetone phosphate (or glycerone phosphate) from glycolysis is used by the cytosolic enzyme glycerol-3-phosphate dehydrogenase [NAD(+)] to synthesize sn-glycerol 3-phosphate. Second, the mitochondrial outer membrane enzyme glycerol-3-phosphate acyltransferase esterifies an acyl-group to the sn-1 position of sn-glycerol 3-phosphate to form 1-acyl-sn-glycerol 3-phosphate (lysophosphatidic acid or LPA). The next three steps are localized to the endoplasmic reticulum membrane. The enzyme 1-acyl-sn-glycerol-3-phosphate acyltransferase converts LPA into phosphatidic acid (1,2-diacyl-sn-glycerol 3-phosphate) by esterifying an acyl-group to the sn-2 position of the glycerol backbone. Next, magnesium-dependent phosphatidate phosphatase catalyzes the conversion of phosphatidic acid into diacylglycerol. Last, the enzyme diacylglycerol O-acyltransferase synthesizes triacylglycerol from diacylglycerol and a fatty acyl-CoA.

Proteins:
Glycerol-3-phosphate dehydrogenase [NAD(+)] (Gpd1l, D3ZAP9); Glycerol-3-phosphate acyltransferase 2, mitochondrial (Gpat2, D3ZI76); 1-acylglycerol-3-phosphate O-acyltransferase 1; Lipin 2; Diacylglycerol O-acyltransferase 1 (Dgat1, Q9ERM3)

Metabolites:
Coenzyme A; DG(14:0/16:0/0:0); Dihydroxyacetone phosphate; Glycerol 3-phosphate; Hydrogen Ion; LPA(14:0/0:0); NAD; NADH; PA(14:0/16:0); Palmityl-CoA; Phosphate; TG(14:0/16:0/18:1(11Z)); Tetradecanoyl-CoA; Water; cis-Vaccenoyl-CoA

Reactions:
1. NADH + Dihydroxyacetone phosphate + Hydrogen Ion => NAD + Glycerol 3-phosphate; catalyst: Glycerol-3-phosphate dehydrogenase [NAD(+)], cytoplasmic (Gpd1l)
2. Tetradecanoyl-CoA + Glycerol 3-phosphate => Coenzyme A + LPA(14:0/0:0); catalyst: Glycerol-3-phosphate acyltransferase 2, mitochondrial (Gpat2)
3. Transport: LPA(14:0/0:0) [Mitochondrial Outer Membrane] => LPA(14:0/0:0) [Endoplasmic Reticulum Membrane]
4. Palmityl-CoA + LPA(14:0/0:0) => Coenzyme A + PA(14:0/16:0); catalyst: 1-acylglycerol-3-phosphate O-acyltransferase 1
5. Water + PA(14:0/16:0) => DG(14:0/16:0/0:0) + Phosphate; catalyst: Lipin 2
6. DG(14:0/16:0/0:0) + cis-Vaccenoyl-CoA => Coenzyme A + TG(14:0/16:0/18:1(11Z)); catalyst: Diacylglycerol O-acyltransferase (Dgat1)

Linked pathways:
Glycolysis via Dihydroxyacetone phosphate